TBhypo680 (celawson87/reverseEcology): genome-scale metabolic model of an organism or community that the file does not name
File TBhypo680.xml in the GitHub repository celawson87/reverseEcology.

The model has 539 reactions, 657 metabolites and 332 genes. Metabolites by compartment: cytosol 606, extracellular 51.
The model file names no subsystems; reactions are grouped by the subsystem or pathway that their identifiers have in BiGG, VMH, KEGG or MetaCyc, so a group may be only a fragment of its pathway.

Subsystems (reactions, genes):
- Reactions with no subsystem: 156, 63
- Transport: 56, 64
- Purine metabolism: 27, 17
- Pyrimidine metabolism: 21, 20
- Fatty acid biosynthesis: 17, 5
- Glycine, serine and threonine metabolism: 16, 17
- Glycolysis / Gluconeogenesis: 15, 17
- Phenylalanine, tyrosine and tryptophan biosynthesis: 13, 13
- Valine, leucine and isoleucine degradation: 12, 3
- Citrate cycle (TCA cycle): 11, 8
- Histidine metabolism: 11, 12
- Alanine, aspartate and glutamate metabolism: 9, 10
- Pantothenate and CoA biosynthesis: 9, 6
- Galactose metabolism: 9, 6
- Folate biosynthesis: 8, 5
- Valine, leucine and isoleucine biosynthesis: 8, 7
- Arginine and proline metabolism: 8, 9
- Nicotinate and nicotinamide metabolism: 8, 8
- Pentose phosphate pathway: 8, 9
- Amino sugar and nucleotide sugar metabolism: 7, 7
- Cysteine and methionine metabolism: 7, 7
- Terpenoid backbone biosynthesis: 7, 5
- Lysine biosynthesis: 6, 6
- Ubiquinone and other terpenoid-quinone biosynthesis: 6, 7
- One carbon pool by folate: 6, 4
- Peptidoglycan biosynthesis: 6, 4
- Vitamin B6 metabolism: 6, 6
- Glycerophospholipid metabolism: 4, 2
- Pyruvate metabolism: 4, 4
- Pentose and glucuronate interconversions: 3, 3
- Carotenoid biosynthesis: 3, 1
- Fructose and mannose metabolism: 3, 4
- D-Glutamine and D-glutamate metabolism: 3, 3
- Propanoate metabolism: 3, 1
- Glycerolipid metabolism: 3, 5
- Phenylalanine metabolism: 2, 2
- Streptomycin biosynthesis: 2, 2
- Thiamine metabolism: 2, 2
- Methane metabolism: 2, 3
- D-Alanine metabolism: 2, 2
- Inositol phosphate metabolism: 2, 1
- Riboflavin metabolism: 2, 1
- beta-Alanine metabolism: 2, 2
- Glyoxylate and dicarboxylate metabolism: 2, 3
- Carbon fixation in photosynthetic organisms: 2, 4
- Tryptophan metabolism: 2, 2
- aerobic respiration I (cytochrome c): 2, 5
- Porphyrin and chlorophyll metabolism: 2, 2
- Starch and sucrose metabolism: 2, 4
- Lysine degradation: 1, 1
- pentose phosphate pathway (oxidative branch) I: 1, 1
- superpathway of chorismate metabolism: 1, 1
- Glutathione metabolism: 1, 4
- Tyrosine metabolism: 1, 1
- ATP biosynthesis: 1, 2
- sedoheptulose bisphosphate bypass: 1, 1
- superpathway of histidine, purine, and pyrimidine biosynthesis: 1, 2
- enterobacterial common antigen biosynthesis: 1, 2
- rubber biosynthesis: 1, 2
- Carbon fixation pathways in prokaryotes: 1, 2
- (aminomethyl)phosphonate degradation: 1, 1